One subsystem of Path2Models BMID000000142718, a genome-scale metabolic model of Cylindrospermum stagnale PCC 7417: 3 reactions and 3 genes.
The model assigns no subsystems; reactions are grouped by the KEGG pathway of their KEGG reaction, so a group may be only a fragment of its pathway. Arrows are two-way because the pipeline did not curate directions.

- 2 H(+) + 2 hydrogen peroxide + 2 superoxide + Cinnavalininate <=> 2 3-hydroxyanthranilate + 4 dioxygen in the intracellular. R02670 (EC 1.11.1.21, 1.11.1.6), encoded by Cylst_0044.
- H2O + indole-3-acetamide <=> NH4(+) + indole-3-acetate in the intracellular. Indole-3-acetamide amidohydrolase (EC 3.5.1.4), encoded by Cylst_4379.
- H(+) + NADH(2-) + acetoacetyl-CoA(4-) <=> (S)-3-hydroxybutanoyl-CoA(4-) + NAD(+) in the intracellular. (S)-3-Hydroxybutanoyl-CoA:NAD+ oxidoreductase (EC 1.1.1.157, 1.1.1.211, 1.1.1.35), encoded by Cylst_6467.

Genes: Cylst_0044, Cylst_4379, Cylst_6467

Subsystem: Tryptophan metabolism